One subsystem of Path2Models BMID000000142464, a genome-scale metabolic model of Legionella pneumophila subsp. pneumophila (strain Philadelphia 1 / ATCC 33152 / DSM 7513): 15 reactions and 9 genes.
The model assigns no subsystems; reactions are grouped by the KEGG pathway of their KEGG reaction, so a group may be only a fragment of its pathway. Arrows are two-way because the pipeline did not curate directions.

reaction | equation | compartment | EC | gene rule | PMID
L-aspartate 1-carboxy-lyase (beta-alanine-forming) | H(+) + L-aspartate(1-) <=> CO(2) + beta-alanine zwitterion | intracellular | 4.1.1.11, 4.1.1.15 | LPE509_00083 | -
(R)-Pantoate:beta-alanine ligase (AMP-forming) | H(+) + diphosphate(3-) + AMP + (R)-pantothenate <=> beta-alanine zwitterion + ATP + (R)-pantoate | intracellular | 6.3.2.1 | LPE509_00368 | -
Pantothenate amidohydrolase | H2O + (R)-pantothenate <=> beta-alanine zwitterion + (R)-pantoate | intracellular | 3.5.1.22 | LPE509_00368 | -
N-[(R)-4'-Phosphopantothenoyl]-L-cysteine carboxy-lyase | H(+) + N-[(R)-4-phosphonatopantothenoyl]-L-cysteinate <=> CO(2) + D-pantetheine 4'-phosphate | intracellular | 4.1.1.36 | LPE509_00573 | -
ATP:pantothenate 4'-phosphotransferase | H(+) + D-pantetheine 4'-phosphate + ADP <=> pantetheine + ATP | intracellular | 2.7.1.33, 2.7.1.34 | LPE509_02299 | -
ATP:pantetheine-4'-phosphate adenylyltransferase | H(+) + ATP + D-pantetheine 4'-phosphate <=> diphosphate(3-) + 3'-dephospho-CoA(2-) | intracellular | 2.7.7.3 | LPE509_02669 | -
ATP:dephospho-CoA 3'-phosphotransferase | H(+) + CoA + ADP <=> ATP + 3'-dephospho-CoA(2-) | intracellular | 2.7.1.24 | LPE509_01735 | -
Dephospho-CoA nucleotidohydrolase | H2O + 3'-dephospho-CoA(2-) <=> 2 H(+) + AMP + D-pantetheine 4'-phosphate | intracellular | 3.6.1.9 | LPE509_02669 | -
(R)-4'-Phosphopantothenate:L-cysteine ligase | H(+) + diphosphate(3-) + AMP + N-[(R)-4-phosphonatopantothenoyl]-L-cysteinate <=> ATP + (R)-4'-phosphopantothenate + L-cysteine zwitterion | intracellular | 6.3.2.5 | LPE509_00573 | -
(R)-4'-Phosphopantothenate:L-cysteine ligase | (R)-4'-phosphopantothenate + L-cysteine zwitterion + CTP(3-) <=> H(+) + diphosphate(3-) + CMP + N-[(R)-4-phosphonatopantothenoyl]-L-cysteinate | intracellular | 6.3.2.5 | LPE509_00573 | -
ATP:pantothenate 4'-phosphotransferase | H(+) + N-[(R)-4-phosphonatopantothenoyl]-L-cysteinate + ADP <=> ATP + N-[(R)-pantothenoyl]-L-cysteinate | intracellular | 2.7.1.33 | LPE509_02299 | -
ATP:pantothenate 4'-phosphotransferase | H(+) + (R)-4'-phosphopantothenate + ADP <=> ATP + (R)-pantothenate | intracellular | 2.7.1.33 | LPE509_02299 | -
5,10-Methylenetetrahydrofolate:3-methyl-2-oxobutanoate hydroxymethyltransferase | (6R)-5,10-methylenetetrahydrofolate + H2O + 3-methyl-2-oxobutanoate <=> (6S)-5,6,7,8-tetrahydrofolate + 2-dehydropantoate | intracellular | 2.1.2.11 | LPE509_00369 | -
CoA:apo-[acyl-carrier-protein] pantetheinephosphotransferase | CoA + apo-[acyl-carrier protein] <=> adenosine 3',5'-bisphosphate + holo-[acyl-carrier protein] | intracellular | 2.7.8.-, 2.7.8.7 | LPE509_02430 | -
L-Valine:2-oxoglutarate aminotransferase | 3-methyl-2-oxobutanoate + L-glutamate <=> L-valine zwitterion + 2-oxoglutarate | intracellular | 2.6.1.42, 2.6.1.6 | LPE509_00814 | -

Genes: LPE509_00368, LPE509_00083, LPE509_01735, LPE509_02299, LPE509_00573, LPE509_00369, LPE509_02669, LPE509_02430, LPE509_00814

Subsystem: Pantothenate and CoA biosynthesis